AGORA2 Helicobacter pylori 51: Pyrimidine synthesis
Organism: Helicobacter pylori 51
10 reactions and 11 genes.
Reactions are grouped by the subsystem they have in other AGORA2 strains.

1. Carbamoyl-Phosphate Synthase (Glutamine-Hydrolysing) (CBPS), EC 6.3.5.5
   2 ATP + L-glutamine + H2O + Bicarbonate → 2 ADP + Carbamoyl phosphate + L-glutamate + 2 H+ + phosphate  (cytoplasm)
   Genes: 290847.5.1243_4.peg or 290847.5.925_1.peg

2. aspartate carbamoyltransferase (ASPCT), EC 2.1.3.2
   L-aspartate + Carbamoyl phosphate → N-Carbamoyl-L-aspartate + H+ + phosphate  (cytoplasm)
   Genes: 290847.5.396_5.peg

3. Dihydroorotase (DHORTS), EC 3.5.2.3
   (S)-dihydroorotate + H2O ⇌ N-Carbamoyl-L-aspartate + H+  (cytoplasm)
   Genes: 290847.5.801_6.peg

4. CTP Synthase (Glutamine) (CTPS2), EC 6.3.4.2
   ATP + L-glutamine + H2O + UTP → ADP + CTP + L-glutamate + 2 H+ + phosphate  (cytoplasm)
   Genes: 290847.5.379_19.peg

5. dihydoorotic acid dehydrogenase (quinone8) (DHORD2), EC 1.3.5.2
   (S)-dihydroorotate + Ubiquinone-8 → Orotate + Ubiquinol-8  (cytoplasm)
   Genes: 290847.5.470_7.peg

6. Orotidine-5-phosphate pyrophosphate phosphoribosyltransferase (OROTPT), EC 2.4.2.10
   Orotate + 5-Phospho-alpha-D-ribose 1-diphosphate → Orotidine 5-phosphate + Diphosphate  (cytoplasm)
   Genes: 290847.5.1263_13.peg

7. Orotidine-5-Phosphate Decarboxylase (OMPDC), EC 4.1.1.23
   H+ + Orotidine 5-phosphate → CO2 + UMP  (cytoplasm)
   Genes: 290847.5.5_14.peg

8. dihydroorotic acid (menaquinone-8) (DHORD5), EC 1.3.5.2
   (S)-dihydroorotate + Menaquinone 8 → Menaquinol 8 + Orotate  (cytoplasm)
   Genes: 290847.5.470_7.peg

9. thymidine kinase GTPThymidine (TMDK2), EC 2.7.1.21
   GTP + Thymidine → dTMP + GDP + H+  (cytoplasm)

10. yUMP synthetase (YUMPS), EC 4.2.1.70
   alpha-D-Ribose 5-phosphate + uracil ⇌ H2O + Pseudouridine 5-phosphate  (cytoplasm)
   Genes: (KHP_RS05265 and unknown gene) or (KHP_RS03050 and unknown genes and KHP_RS06960 and unknown genes